SRR9220471.asm1 (Gibbons-Lab/2021_microbiome_course_data), a genome-scale metabolic model of an organism or community that the file does not name: subsystems with one or two reactions
The model file names no subsystems; reactions are grouped by the subsystem or pathway that their identifiers have in BiGG, VMH, KEGG or MetaCyc, so a group may be only a fragment of its pathway.

Pantothenate and CoA biosynthesis
- 2-Dehydropantoate <=> 3-Methyl-2-oxobutanoate + Formaldehyde in the cytosol. 2-dehydropantoate formaldehyde-lyase (3-methyl-2-oxobutanoate-forming) (EC 2.1.2.11, 4.1.2.12), no gene assigned.

Benzoate degradation
- CoA + 3-Oxoadipyl-CoA => Acetyl-CoA + Succinyl-CoA in the cytosol. 3-oxoadipyl-CoA thiolase (EC 2.3.1.16, 2.3.1.174), no gene assigned.
- 4-Carboxymuconolactone + H+ => 5-Oxo-4,5-dihydrofuran-2-acetate + CO2 in the cytosol. 4 carboxymuconolactone decarboxylase (EC 4.1.1.44), encoded by k141_21_187.

Aminosugars metabolism
- N-Acetyl-D-glucosamine 6-phosphate <=> N-Acetyl-D-glucosamine 1-phosphate in the cytosol. Phosphoacetylglucosamine mutase (EC 5.4.2.3), encoded by k141_16_3.

Riboflavin metabolism
- FMN C17H19N4O9P + H2O => Phosphate + Riboflavin C17H20N4O6 in the cytosol. Acid phosphatase (FMN) (EC 3.1.3.102, 3.1.3.2), encoded by k141_15_21 or k141_19_435.
- 2 5 Diamino 6 hydroxy 4 5 phosphoribosylamino pyrimidine + H2O + H+ => 5-Amino-6-(5'-phosphoribosylamino)uracil + Ammonium in the cytosol. Diaminohydroxyphosphoribosylaminopyrimidine deaminase, encoded by k141_19_464.

Selenoamino acid metabolism
- O-Acetyl-L-serine + Selenide => Acetate + Selenocysteine in the cytosol. O3-Acetyl-L-serine acetate-lyase (adding hydrogen sulfide), cytosol (EC 2.5.1.47), encoded by k141_21_553.
- NADPH + Selenocysteine => L-Alanine + NADP+ + Selenide in the cytosol. Selenocysteine lyase (nadph), encoded by k141_21_290.

Alternate Carbon, Butanediol Metabolism
- R Acetoin + CoA + NAD+ => Acetaldehyde + Acetyl-CoA + H+ + NADH in the cytosol. Acetoin dehydrogenase, encoded by k141_21_177.

Nucleotides
- DAMP + DATP <=> 2 DADP in the cytosol. Adenylate kinase (d form), encoded by k141_19_383.

Coenzymes and prosthetic groups
- 5-amino-1-(5-phospho-D-ribosyl)imidazole + H2O => 4-Amino-5-hydroxymethyl-2-methylpyrimidine + Glycolaldehyde + 0.5 O2 + Phosphate in the cytosol. 4 amino 5 hydroxymethyl 2 methylpyrimidine synthetase, encoded by k141_21_230.

Amino acid metabolism: Cysteine and Methionine metabolism
- O Acetyl L homoserine + Hydrogen sulfide => Acetate + L-Homocysteine + H+ in the cytosol. O-aceytlhomoserine thiol lyase, encoded by k141_19_483 or k141_21_414.

IMP Biosynthesis
- 5-amino-1-(5-phospho-D-ribosyl)imidazole + CO2 <=> 5-amino-1-(5-phospho-D-ribosyl)imidazole-4-carboxylate + H+ in the cytosol. Phosphoribosylaminoimidazole carboxylase (EC 4.1.1.21), encoded by k141_21_517 or k141_21_518 or (k141_21_517 and k141_21_518).

Stickland Reaction
- (S)-3-Methyl-2-oxopentanoate + L-Glutamate <=> 2-Oxoglutarate + L-Isoleucine in the cytosol. Branched-chain-amino-acid transaminase, encoded by k141_21_257.
- 2-Oxoglutarate + D-Alanine <=> D-Glutamate + Pyruvate in the cytosol. D-alanine transaminase (EC 2.6.1.21), encoded by k141_23_7.

Glycerolipid metabolism
- D-Glyceraldehyde + H+ + NADPH <=> Glycerol + NADP+ in the cytosol. Alcohol dehydrogenase  glycerol  NADP (EC 1.1.1.2, 1.1.1.21, 1.1.1.372, 1.1.1.72), encoded by k141_19_360 or k141_19_447 or k141_22_45.

Other Amino Acid Metabolism
- Acetamide + H2O => Acetate + Ammonium in the cytosol. Amidase (EC 3.5.1.4), encoded by k141_23_28.
- Choline + NAD+ => Betaine aldehyde + H+ + NADH in the cytosol. Choline dehydrogenase (EC 1.1.1.1), encoded by k141_19_360 or k141_19_447.

Phenylalanine, tyrosine and tryptophan biosynthesis
- Chorismate + Ammonium => Anthranilate + H2O + H+ + Pyruvate in the cytosol. Anthranilate synthase 2 (EC 4.1.3.27), encoded by k141_19_52 or k141_21_108 or (k141_19_52 and k141_21_108).

Cofactor and Prosthetic Group Biosynthesis, Pantothenate and CoA Biosynthesis
- ATP + H+ + Pantetheine 4'-phosphate => Dephospho-CoA + Diphosphate in the cytosol. ATP:pantetheine-4'-phosphate adenylyltransferase (EC 2.7.7.3), encoded by k141_19_257.

Alanine, aspartate and glutamate metabolism
- L-Aspartate + H+ => L-Alanine + CO2 in the cytosol. Aspartate 4-decarboxylase (EC 4.1.1.12), encoded by k141_15_261.

Cell Envelope Biosynthesis, Cellulose Metabolism
- Cellobiose + H2O => 2 D-Glucose in the periplasm. Beta glucosidase  periplasmic, encoded by k141_15_235.

Other function
- Choline + FAD => Betaine aldehyde + FADH2 in the cytosol. Choline dehydrogenase  FAD dependent (EC 1.1.99.1), encoded by k141_21_511.

Carbon metabolism
- Carbon monoxide + 2 Oxidized ferredoxin + H2O <=> CO2 + 2 Reduced ferredoxin + 2 H+ in the cytosol. MNXR26399, no gene assigned.

Heavy Metal Tolerance
- Copper [cytosol] + H+ [periplasm] + Potassium [periplasm] => Copper [periplasm] + H+ [cytosol] + Potassium [cytosol]. Copper  Cu2  transport out via proton antiport  periplasm, encoded by k141_15_143.

Membrane bioenergetics
- 2 H+ [cytosol] + Menaquinol 7 [cytosol] + 0.5 O2 [cytosol] => H2O [cytosol] + 2 H+ [extracellular space] + Menaquinone 7 [cytosol]. Menaquinol oxidase  71 protons, encoded by k141_23_76.

Alternate Carbon and Nitrogen source, D Amino acids Metabolism
- FAD + H2O + D-Methionine => 2-keto-4-methylthiobutyrate + FADH2 + Ammonium in the cytosol. D Amino acid dehydrogenase  D met, no gene assigned.

One carbon pool by folate
- 7,8-Dihydrofolate + H+ + NADH => NAD+ + 5,6,7,8-Tetrahydrofolate in the cytosol. Dihydrofolate reductase (NAD+) (EC 1.5.1.3), encoded by k141_19_433.
- S Aminomethyldihydrolipoylprotein CH6NS2X + 5,6,7,8-Tetrahydrofolate => Dihydrolipolprotein H2S2X + 5,10-Methylenetetrahydrofolate + Ammonium in the cytosol. Glycine cleavage complex (EC 2.1.2.10), encoded by k141_12_8.

NAD Metabolism
- Deamino-NAD+ + H2O => AMP + 2 H+ + Nicotinate D-ribonucleotide in the cytosol. Deamino-NAD+ nucleotidohydrolase (EC 3.6.1.22, 3.6.1.9), encoded by k141_12_7.
- ATP + Deamino-NAD+ + L-Glutamine + H2O => AMP + L-Glutamate + H+ + NAD+ + Diphosphate in the cytosol. Nicotinate-mononucleotide adenylyltransferase (EC 6.3.5.1), encoded by k141_15_19.

Pyrimidine catabolism
- 5,6-dihydrouracil + NADP+ <=> H+ + NADPH + Uracil in the cytosol. Dihydrouracil dehydrogenase (NADP) (EC 1.3.1.2), encoded by k141_21_233.

Methionine Salvage
- 2,3-diketo-5-methylthio-1-phosphopentane + H2O => 1,2-Dihydroxy-5-(methylthio)pent-1-en-3-one + Phosphate in the cytosol. Enolase-phosphatase E1 (EC 3.1.3.77), no gene assigned.

Cholesterol metabolism
- Farnesyl diphosphate + Isopentenyl diphosphate => Geranylgeranyl diphosphate + Diphosphate in the cytosol. Farnesyltranstransferase (EC 2.5.1.29), encoded by k141_15_193 or k141_15_49.
- Acetoacetyl-CoA + Acetyl-CoA + H2O => CoA + H+ + Hydroxymethylglutaryl CoA in the cytosol. Hydroxymethylglutaryl CoA synthase (EC 2.3.3.10), no gene assigned.

Lysine degradation
- Glutaryl-CoA mitochondria <=> Crotonoyl-CoA + CO2 + H+ in the cytosol. GCDH, no gene assigned.

Alternate Carbon, Ascorbate and Aldarate Metabolism
- D-Glucuronate + H2O + NAD+ <=> D-Glucarate + 2 H+ + NADH in the cytosol. Glucoronate dehydrogenase, no gene assigned.

Glucan Metabolism
- Beta-1,3/1,4-glucan (Barley, n=4, Glc beta1->3,4 Glc) + 3 H2O => 4 D-Glucose in the cytosol. Glucan hydrolysis by beta-1,4- and beta-1,3 glucosidase, encoded by k141_15_231 or k141_15_235.
- Beta-1,3/1,4-glucan (Barley, n=6, Glc beta1->3,4 Glc) + 5 H2O => 6 D-Glucose in the cytosol. Glucan hydrolysis by beta-1,4- and beta-1,3 glucosidase, encoded by k141_15_231 or k141_15_235.

Glutathione metabolism
- 2 Reduced glutathione + Hydrogen peroxide => Oxidized glutathione + 2 H2O in the cytosol. Glutathione peridoxase (EC 1.11.1.9), encoded by k141_17_1.

Hydrogen production
- H+ + NADPH <=> Hydrogen + NADP+ in the cytosol. Bidirectional [NiFe] Hydrogenase (EC 1.12.1.3, 1.12.1.5), no gene assigned.

Phenylacetyl-CoA pathway
- (3S)-3-Hydroxyadipyl-CoA => Hydrogen + 3-Oxoadipyl-CoA in the cytosol. 3-hydroxyadipyl-CoA dehydrogenase, encoded by k141_21_330.

Sulfite metabolism
- Mercaptopyruvate + Sulfite => Pyruvate + Thiosulfate in the cytosol. 3-Mercaptopyruvate:Cyanide Sulfurtransferase, no gene assigned.

Citrate cycle (TCA cycle)
- Isocitrate + NAD+ <=> 2-Oxoglutarate + CO2 + NADH in the cytosol. Isocitrate dehydrogenase (NAD) (EC 1.1.1.286, 1.1.1.41), encoded by k141_12_11.

Fatty acid elongation
- Acetyl-CoA + 20 H+ + 7 Malonyl CoA + 14 NADPH => 7 CO2 + 8 CoA + 6 H2O + Hexadecanoate (n-C16:0) + 14 NADP+ in the cytosol. B-ketoacyl synthetase (palmitate, n-C16:0) (EC 2.3.1.41, 2.3.1.85), encoded by k141_21_252.

L-alpha-aminoadipic acid (L-AAA) biosynthesis
- 2-Oxoglutarate + L-Lysine <=> L 2 Aminoadipate 6 semialdehyde + L-Glutamate in the cytosol. R00457, no gene assigned.

Laminarine Metabolism
- H2O + Laminaribiose => 2 D-Glucose in the cytosol. Laminaribiase, encoded by k141_15_231 or k141_15_235.

Mannan Metabolism
- H2O + Mannotriose (beta-1,4) => D-Mannose + Mannobiose (beta-1,4) in the cytosol. Mannase, no gene assigned.
- H2O + Mannobiose (beta-1,4) => 2 D-Mannose in the cytosol. Mannase, no gene assigned.

Alternate Carbon
- D-Mannose <=> D-Glucose in the cytosol. Manose epimerase, encoded by k141_15_125.

Terpenoid backbone biosynthesis
- 2-C-methyl-D-erythritol 2,4-cyclodiphosphate + Reduced ferredoxin + H+ <=> Oxidized ferredoxin + 1-hydroxy-2-methyl-2-(E)-butenyl 4-diphosphate + H2O in the cytosol. MECDPDH4E, encoded by k141_15_196.
- 2-C-methyl-D-erythritol 2,4-cyclodiphosphate + NADPH => 1-hydroxy-2-methyl-2-(E)-butenyl 4-diphosphate + H2O + NADP+ in the cytosol. 2C-methyl-D-erythritol 2,4 cyclodiphosphate dehydratase, encoded by k141_15_196.

Cysteine and methionine metabolism
- L-Methionine <=> D-Methionine in the cytosol. METRR, no gene assigned.

Cofactor biosynthesis: Folate biosynthesis
- 2 H+ + 5,10-Methylenetetrahydrofolate + NADPH => 5-Methyltetrahydrofolate + NADP+ in the cytosol. 5, 10 methylenetetrahydrofolate reductase NADPH (EC 1.5.1.20), encoded by k141_21_240.

Nicotinate and nicotinamide metabolism
- H+ + Nicotinate + 5-Phospho-alpha-D-ribose 1-diphosphate <=> Nicotinate D-ribonucleotide + Diphosphate in the cytosol. NAPRTase (rev) (EC 2.4.2.11), encoded by k141_19_263.

Channel-type facilitator
- Nitrite [cytosol] <=> Nitrite [extracellular space]. Nitrite transport, extracellular, no gene assigned.
- Zinc [extracellular space] => Zinc [cytosol]. Cation Diffusion Facilitator (Cdf) Tcdb:2.A.4.2.3, encoded by k141_21_202.

Other
- H+ + Ammonia <=> Ammonium in the cytosol. Ammomnium proton dissociation, spontaneous (no gene).

NO3 transport
- Nitrate [extracellular space] <=> Nitrate [cytosol]. Nitrate transport, extracellular, no gene assigned.

Biomass and maintenance functions
- ATP + H2O => ADP + H+ + Phosphate in the cytosol. Nucleoside-triphosphatase (ATP) (EC 3.6.1.15, 3.6.1.3, 3.6.1.5, 3.6.1.8, 3.6.3.1, 3.6.3.10, 3.6.3.11, 3.6.3.12, 3.6.3.14, 3.6.3.15, 3.6.3.16, 3.6.3.17, 3.6.3.18, 3.6.3.19, 3.6.3.2, 3.6.3.20, 3.6.3.21, 3.6.3.22, 3.6.3.23, 3.6.3.24, 3.6.3.25, 3.6.3.26, 3.6.3.27, 3.6.3.28, 3.6.3.29, 3.6.3.3, 3.6.3.30, 3.6.3.31, 3.6.3.32, 3.6.3.33, 3.6.3.34, 3.6.3.35, 3.6.3.36, 3.6.3.37, 3.6.3.38, 3.6.3.39, 3.6.3.4, 3.6.3.40, 3.6.3.41, 3.6.3.42, 3.6.3.43, 3.6.3.44, 3.6.3.46, 3.6.3.47, 3.6.3.48, 3.6.3.49, 3.6.3.5, 3.6.3.50, 3.6.3.51, 3.6.3.52, 3.6.3.53, 3.6.3.54, 3.6.3.6, 3.6.3.7, 3.6.3.8, 3.6.3.9, 3.6.4.1, 3.6.4.10, 3.6.4.11, 3.6.4.12, 3.6.4.13, 3.6.4.2, 3.6.4.3, 3.6.4.4, 3.6.4.5, 3.6.4.6, 3.6.4.7, 3.6.4.8, 3.6.4.9), encoded by k141_18_15.
- ATP + H2O => ADP + H+ + Phosphate in the cytosol. ATP maintenance requirement (EC 3.6.1.15, 3.6.1.3, 3.6.1.5), no gene assigned.

Nitrite metabolism
- Nitrate + Reduced thioredoxin => H2O + Nitrite + Oxidized thioredoxin in the cytosol. NTRARz, encoded by k141_17_1.

Ubiquinone and other terpenoid-quinone biosynthesis
- All-trans-Heptaprenyl diphosphate + Isopentenyl diphosphate => All-trans-Octaprenyl diphosphate + Diphosphate in the cytosol. R05611, no gene assigned.

ORN transport
- ATP [cytosol] + H2O [cytosol] + Ornithine [extracellular space] => ADP [cytosol] + H+ [cytosol] + Ornithine [cytosol] + Phosphate [cytosol]. Ornithine transport via ABC system (EC 3.6.3.21), encoded by k141_21_535.

TCA cycle
- ATP + Bicarbonate + Pyruvate => ADP + H+ + Oxaloacetate + Phosphate in the cytosol. Pyruvate carboxylase (EC 6.4.1.1), encoded by k141_19_290.
- Dihydrolipoamide + NAD+ => H+ + Lipoamide + NADH in the cytosol. Pyruvate dehydrogenase (dihydrolipoamide dehydrogenase) reversible (EC 1.8.1.4), encoded by k141_17_2 or k141_21_37.

Vitamin B6 metabolism
- Pyridoxamine + Pyruvate <=> L-Alanine + Pyridoxal in the cytosol. Pyridoxamine-pyruvic transaminase, no gene assigned.
- H+ + NADPH + Pyridoxal => NADP+ + Pyridoxine in the cytosol. Pyridoxine:NADP+ 4-oxidoreductase (EC 1.1.1.65), encoded by k141_19_259.

Phenylalanine metabolism
- H2O + O2 + Phenethylamine => Hydrogen peroxide + Ammonium + Phenylacetaldehyde in the cytosol. Phenethylamine oxidase (EC 1.4.3.21, 1.4.3.22, 1.4.3.4, 1.4.3.6), no gene assigned.

Aromatic Compounds Degradation, Phenylacetyl CoA Catabolom
- Phenylethyl alcohol + Pyrroloquinoline-quinone + H+ => Phenylacetaldehyde + Reduced pyrroloquinoline-quinone in the periplasm. PhenylethylalcoholPQQ oxidoreductase, no gene assigned.

Pyruvate metabolism/TCA Reactions
- Bicarbonate + Phosphoenolpyruvate => Oxaloacetate + Phosphate in the cytosol. Phosphoenolpyruvate carboxylase, encoded by k141_19_39.

Calvin cycle/Pentose phosphate pathway
- D-Fructose 6-phosphate + Phosphate => Acetyl phosphate + D-Erythrose 4-phosphate + H2O in the cytosol. Phosphoketolase (fructose-6-phosphate utilizing), encoded by k141_21_318.

Propanoate metabolism
- ATP + Bicarbonate + Propanoyl-CoA => ADP + H+ + (S)-Methylmalonyl-CoA + Phosphate in the cytosol. Propionyl-CoA carboxylase (EC 6.4.1.3), encoded by k141_19_291 or (k141_19_290 and k141_19_291).

Inorganic polyphosphates metabolism
- 47 GDP + Polyphosphate 50 => 47 GTP + Inorganic triphosphate in the cytosol. Polyphosphate utilization  GDP dependent, encoded by k141_19_153.
- 47 ATP + Inorganic triphosphate <=> 47 ADP + Polyphosphate 50 in the cytosol. Polyphosphate kinase  PolyP synthesis, encoded by k141_19_153.

CoA Biosynthesis
- D-4'-Phosphopantothenate + ATP + L-Cysteine => N-((R)-4-Phosphopantothenoyl)-L-cysteine + AMP + H+ + Diphosphate in the cytosol. 4'-Phosphopantothenate:L-cysteine ligase (EC 6.3.2.5), encoded by k141_21_559.

Translation
- Alpha-D-Ribose 5-phosphate + Uracil => H2O + Pseudouridine 5 phosphate in the cytosol. Pseudouridylate synthase, encoded by k141_15_163 or k141_19_527.

Raffinose Metabolism
- H2O + Raffinose => D-Fructose + Melibiose in the cytosol. Raffinose hydrolyzing enzyme (EC 3.2.1.26), encoded by k141_15_189.

Alternate Carbon source
- H2O + Raffinose => D-Fructose + Melibiose in the periplasm. Raffinose hydrolase (EC 3.2.1.26), encoded by k141_15_189.

Carbohydrate Metabolism
- ATP + D-Ribose => ADP + Alpha-D-Ribose 5-phosphate + H+ in the cytosol. Ribokinase reversible, encoded by k141_23_7.

Oxidoreduction of electron transfer metabolites
- H+ + NADPH + Succinyl-CoA <=> CoA + NADP+ + Succinic semialdehyde in the cytosol. Succinyl-coA reductase (NADPH) (EC 1.2.1.76), encoded by k141_19_360.

Phosphate and sulfur
- 3 H2O + Hydrogen sulfide + 3 NADP+ <=> 5 H+ + 3 NADPH + Sulfite in the cytosol. Sulfite reductase  NADPH2 (EC 1.8.1.2), no gene assigned.

Thiamin Biosynthesis
- L-Cysteine + 1-deoxy-D-xylulose + L-Tyrosine => 4-Hydroxy-benzyl alcohol + 4-Methyl-5-(2-hydroxyethyl)-thiazole + CO2 + H2O + 2 H+ + Ammonium + Pyruvate in the cytosol. THZSN, encoded by k141_19_106.

Tryptophan metabolism
- 2-Oxoglutarate + L-Tryptophan <=> L-Glutamate + Indolepyruvate in the cytosol. Tryptophan transaminase (EC 2.6.1.27), encoded by k141_15_261 or k141_17_13 or k141_19_230 or k141_19_281.

Aminosugar metabolism
- UDP-N-acetyl-D-glucosamine <=> UDP-N-acetyl-D-galactosamine in the cytosol. UDP-N-acetylglucosamine 4-epimerase (EC 5.1.3.2, 5.1.3.7), encoded by k141_19_436.

Peptidoglycan Metabolism
- Undecaprenyl-diphospho-N-acetylmuramoyl-L-alanyl-gamma-D-glutamyl-L-lysyl-D-alanyl-D-alanine + UDP-N-acetyl-D-glucosamine => H+ + Undecaprenyl-diphospho-N-acetylmuramoyl-(N-acetylglucosamine)-L-alanyl-gamma-D-glutamyl-L-lysyl-D-alanyl-D-alanine + UDP in the cytosol. UDP-N-acetylglucosamine-N-acetylmuramyl-(pentapeptide)pyrophosphoryl-undecaprenol N-acetylglucosamine transferase (EC 2.4.1.227), encoded by k141_15_128.